AGORA2 Campylobacter jejuni subsp jejuni LMG 23211: N-glycan degradation
Organism: Campylobacter jejuni subsp jejuni LMG 23211
4 reactions and 4 genes.

- N4-(Acetyl-Beta-D-Glucosaminyl)Asparagine + H2O <-> N-acetyl-D-glucosamine + L-asparagine in the cytosol. 1-beta-Aspartyl-N-acetyl-D-glucosaminylamine L-asparaginohydrolase, encoded by WP_002924178.1.
- CMP-N-acetyl-beta-neuraminate(2-) + alpha-N-acetylneuraminosyl-(2->3)-beta-D-galactosyl-(1->4)-beta-D-glucosylceramide(1-) <-> CMP + GD3 + H+ in the cytosol. CMP-N-acetylneuraminate:alpha-N-acetylneuraminyl-2,3-beta-D-galactoside alpha-2,8-N-acetylneuraminyltransferase, encoded by CJE96_RS04700.
- alpha-N-Acetylneuraminyl-2,3-beta-D-galactosyl-R + CMP-N-acetyl-beta-neuraminate(2-) <-> alpha-N-Acetylneuraminyl-2,8-alpha-N-acetylneuraminyl-2,3-beta-D- galactosyl-R + CMP + H+ in the cytosol. CMP-N-acetylneuraminate:alpha-N-acetylneuraminyl-2,3-beta-D-galactoside alpha-2,8-N-acetylneuraminyltransferase, encoded by CJE96_RS04700.
- D-Galactosyl-1,4-beta-D-glucosyl-R + UDP-D-galactose(2-) <-> D-Galactosyl-1,3-beta-D-galactosyl-1,4-beta-D-glucosyl-R + H+ + UDP in the cytosol. UDP-alpha-D-galactose:D-galactosyl-(1->4)-beta-D-glucosyl-R 3-beta-galactosyltransferase, encoded by CJE96_RS06255 or WP_002936871.1.

Genes: WP_002924178.1, CJE96_RS04700, CJE96_RS06255, WP_002936871.1